Lactobacillus vini JP7.8.9 (Tjmoutinho/Lactobacillus): Streptomycin biosynthesis
Organism: Liquorilactobacillus vini JP7.8.9
5 reactions and 7 genes.
The model file names no subsystems; reactions are grouped by the subsystem or pathway that their identifiers have in BiGG, VMH, KEGG or MetaCyc, so a group may be only a fragment of its pathway.

1. dTTP:alpha-D-glucose-1-phosphate thymidylyltransferase (rxn01675_c), EC 2.7.7.24
   Glucose-1-phosphate + TTP ⇌ PPi + dTDPglucose  (cytosol)
   Genes: 1133851_._3_._peg_._981

2. dTDPglucose 4,6-hydro-lyase (rxn01997_c), EC 4.2.1.46
   dTDPglucose → H2O + dTDP-4-oxo-6-deoxy-D-glucose  (cytosol)
   Genes: 1133851_._3_._peg_._662 or 1133851_._3_._peg_._978 or 1133851_._3_._peg_._979

3. dTDP-4-dehydro-6-deoxy-D-glucose 3,5-epimerase (rxn02000_c), EC 5.1.3.13
   dTDP-4-oxo-6-deoxy-D-glucose ⇌ dTDP-4-oxo-L-rhamnose  (cytosol)
   Genes: 1133851_._3_._peg_._980

4. ATP:streptomycin 6-phosphotransferase (rxn01593_c), EC 2.7.1.72
   ATP + Streptomycin ⇌ ADP + Streptomycin 6-phosphate  (cytosol)
   Genes: 1133851_._3_._peg_._1075

5. ATP:D-glucose 6-phosphotransferase (rxn00216_c), EC 2.7.1.1, 2.7.1.2
   ATP + D-Glucose ⇌ ADP + H+ + D-glucose-6-phosphate  (cytosol)
   Genes: 1133851_._3_._peg_._1198